Pentose and glucuronate interconversions in Saccharomyces cerevisiae S288C
Subsystem of Model Exported from COBRA Toolbox (hongzhonglu/yeast_GEM_multi_omics_analysis), a genome-scale metabolic model of Saccharomyces cerevisiae S288C. It holds 6 reactions and 2 genes.

- H+ + L-arabinose + NADPH -> L-arabinitol + NADP(+) in the cytoplasm. arabinose reductase, encoded by GRE3 [YHR104W].
- L-arabinitol + NAD -> H+ + NADH + L-xylulose in the cytoplasm. L-arabinitol:NAD+ 4-oxidoreductase (L-xylulose-forming), no gene assigned.
- H+ + NADPH + L-xylulose <-> NADP(+) + xylitol in the cytoplasm. Xylitol:NADP+ 4-oxidoreductase (L-xylulose-forming), no gene assigned.
- D-xylose + H+ + NADPH -> NADP(+) + xylitol in the cytoplasm. xylose reductase, encoded by GRE3 [YHR104W].
- NAD + D-arabinitol -> D-xylulose + H+ + NADH in the cytoplasm. D-arabinitol:NAT 4-oxidoreductase, no gene assigned.
- ATP + D-xylulose -> ADP + D-xylulose 5-phosphate + H+ in the cytoplasm. xylulokinase, encoded by XKS1 [YGR194C].